FSW8-bin-2 (celawson87/reverseEcology): Citrate cycle (TCA cycle)
Organism: an organism or community that the file does not name
10 reactions and 9 genes.
The model file names no subsystems; reactions are grouped by the subsystem or pathway that their identifiers have in BiGG, VMH, KEGG or MetaCyc, so a group may be only a fragment of its pathway.

1. (S)-malate:NAD+ oxidoreductase, EC 1.1.1.299, 1.1.1.37
   NAD + L-Malate <=> NADH + Oxaloacetate + H+  (cytosol)
   Genes: FSW8-bin-2_CDS_2498 or FSW8-bin-2_CDS_2498

2. acetyl CoA oxaloacetate C acetyltransferase thioester hydrolysing, EC 2.3.3.1, 2.3.3.16, 2.3.3.3
   H2O + Acetyl-CoA + Oxaloacetate => CoA + H+ + Citrate  (cytosol)
   Genes: FSW8-bin-2_CDS_2613 or FSW8-bin-2_CDS_1477

3. citrate hydro lyase cis aconitate forming, EC 4.2.1.3, 4.2.1.4
   Citrate <=> H2O + cis-Aconitate  (cytosol)
   Genes: FSW8-bin-2_CDS_2396

4. isocitrate hydro lyase cis aconitate forming, EC 4.2.1.3
   Isocitrate <=> H2O + cis-Aconitate  (cytosol)
   Genes: FSW8-bin-2_CDS_2396

5. Succinate:CoA ligase (ADP-forming), EC 6.2.1.5
   ATP + CoA + Succinate <=> ADP + Phosphate + Succinyl-CoA  (cytosol)
   Genes: FSW8-bin-2_CDS_2505 and FSW8-bin-2_CDS_2504

6. S malate hydro lyase fumarate forming, EC 4.2.1.2
   L-Malate <=> H2O + Fumarate  (cytosol)
   Genes: FSW8-bin-2_CDS_1830

7. Isocitrate:NADP+ oxidoreductase (decarboxylating), EC 1.1.1.42
   NADP + Isocitrate <=> NADPH + H+ + Oxalosuccinate  (cytosol)
   Genes: FSW8-bin-2_CDS_2497

8. oxalosuccinate carboxy lyase 2 oxoglutarate forming, EC 1.1.1.42, 4.1.1.-
   H+ + Oxalosuccinate => CO2 + 2-Oxoglutarate  (cytosol)
   Genes: FSW8-bin-2_CDS_2497

9. 2-Oxoglutarate:Thiamin diphosphate 2-oxidoreductase(decarboxylating, EC 1.2.4.2
   2-Oxoglutarate + TPP + H+ => CO2 + 3-Carboxy-1-hydroxypropyl-ThPP  (cytosol)
   Genes: FSW8-bin-2_CDS_1863

10. 3-Carboxy-1-hydroxypropyl-ThPP:lipoamde, EC 1.2.4.2
   Lipoamide + 3-Carboxy-1-hydroxypropyl-ThPP <=> TPP + S-Succinyldihydrolipoamide  (cytosol)
   Genes: FSW8-bin-2_CDS_1863